# Glycerophospholipid metabolism - Wolbachia endosymbiont of Drosophila simulans wNo
KEGG pathway wed00564
Organism: Wolbachia endosymbiont of Drosophila simulans wNo (Prokaryotes > Bacteria > Alphaproteobacteria > Wolbachia)
Genes are placed on KEGG's reference pathway by orthology. The organism may not use every step.
Class: Metabolism > Lipid metabolism

Phosphatidylethanolamine (PE) biosynthesis, PA => PS => PE (module M00093, complete in this genome)
1) Phosphatidate => CDP-diacylglycerol. CTP + Phosphatidate <=> Diphosphate + CDP-diacylglycerol (R01799, EC 2.7.7.41). Catalysed by phosphatidate cytidylyltransferase: cdsA (wNo_00960).
2) CDP-diacylglycerol => Phosphatidylserine. CDP-diacylglycerol + L-Serine <=> CMP + Phosphatidylserine (R01800, EC 2.7.8.8). Catalysed by CDP-diacylglycerol---serine O-phosphatidyltransferase: wNo_07800.
3) Phosphatidylserine => Phosphatidylethanolamine. Phosphatidylserine <=> Phosphatidylethanolamine + CO2 (R02055, EC 4.1.1.65). Catalysed by phosphatidylserine decarboxylase: psd (wNo_07810).

Further reactions
- 1,2-Diacyl-sn-glycerol => Phosphatidate. ATP + 1,2-Diacyl-sn-glycerol <=> ADP + Phosphatidate (R02240, EC 2.7.1.107). Catalysed by diacylglycerol kinase (ATP): dgkA (wNo_07140).
- sn-Glycerol 3-phosphate <=> Glycerone phosphate. sn-Glycerol 3-phosphate + NAD+ <=> Glycerone phosphate + NADH + H+ (R00842, EC 1.1.1.94). Catalysed by glycerol-3-phosphate dehydrogenase (NAD(P)+): gpsA (wNo_02860).
- 1-Acyl-sn-glycerol 3-phosphate => Phosphatidate. Phosphatidate + CoA <=> 1-Acyl-sn-glycerol 3-phosphate + Acyl-CoA (R02241, EC 2.3.1.51). Catalysed by 1-acyl-sn-glycerol-3-phosphate acyltransferase: wNo_06770.
- Glycerone phosphate => sn-Glycerol 1-phosphate. sn-Glycerol 1-phosphate + NAD+ <=> Glycerone phosphate + NADH + H+ (R05679, EC 1.1.1.261). Catalysed by glycerol-1-phosphate dehydrogenase [NAD(P)+]: wNo_03550.
- Glycerone phosphate => sn-Glycerol 1-phosphate. sn-Glycerol 1-phosphate + NADP+ <=> Glycerone phosphate + NADPH + H+ (R05680, EC 1.1.1.261). Catalysed by glycerol-1-phosphate dehydrogenase [NAD(P)+]: wNo_03550.
- sn-Glycerol 3-phosphate <=> Glycerone phosphate. sn-Glycerol 3-phosphate + NADP+ <=> Glycerone phosphate + NADPH + H+ (R00844, EC 1.1.1.94). Catalysed by glycerol-3-phosphate dehydrogenase (NAD(P)+): gpsA.
- sn-Glycerol 3-phosphate => 1-Acyl-sn-glycerol 3-phosphate. Acyl phosphate + sn-Glycerol 3-phosphate <=> 1-Acyl-sn-glycerol 3-phosphate + Orthophosphate (R12241, EC 2.3.1.275). Catalysed by acyl phosphate:glycerol-3-phosphate acyltransferase: plsY (wNo_07770).
- CDP-diacylglycerol => Phosphatidylglycerophosphate. CDP-diacylglycerol + sn-Glycerol 3-phosphate <=> CMP + Phosphatidylglycerophosphate (R01801, EC 2.7.8.5). Catalysed by CDP-diacylglycerol---glycerol-3-phosphate 3-phosphatidyltransferase: pgsA (wNo_08630).
- Phosphatidylglycerophosphate => Phosphatidylglycerol. Phosphatidylglycerophosphate + H2O <=> Phosphatidylglycerol + Orthophosphate (R02029, EC 3.1.3.27). Catalysed by phosphatidylglycerophosphatase A: wNo_02850.

Modules complete in this genome
- Phosphatidylethanolamine (PE) biosynthesis, PA => PS => PE (M00093)
